AGORA2 Staphylococcus aureus M0663: Tryptophan metabolism
Organism: Staphylococcus aureus M0663
9 reactions and 14 genes.

- 2 Acetyl-CoA <-> Acetoacetyl-CoA + CoA in the cytosol. Acetyl Coenzyme A C-Acetyltransferase (EC 2.3.1.9), encoded by (B459_RS04870 or B459_RS10340 or B459_RS05465) or (B459_RS10340 or B459_RS05465).
- chorismate + L-glutamine -> anthranilate + L-glutamate + H+ + Pyruvate in the cytosol. anthranilate synthase (EC 4.1.3.27), encoded by 1213723.3.1264_1.peg or 1213723.3.1265_2.peg.
- anthranilate + 5-Phospho-alpha-D-ribose 1-diphosphate -> Diphosphate + N-(5-Phospho-D-ribosyl)anthranilate in the cytosol. anthranilate phosphoribosyltransferase (EC 2.4.2.18), encoded by 1213723.3.1266_5.peg.
- N-(5-Phospho-D-ribosyl)anthranilate <-> 1-(2-Carboxyphenylamino)-1-deoxy-D-ribulose 5-phosphate in the cytosol. phosphoribosylanthranilate isomerase (EC 5.3.1.24), encoded by 1213723.3.1268_6.peg.
- 1-(2-Carboxyphenylamino)-1-deoxy-D-ribulose 5-phosphate + H+ -> C-(3-Indolyl)-glycerol 3-phosphate + CO2 + H2O in the cytosol. indole-3-glycerol-phosphate synthase (EC 4.1.1.48), encoded by 1213723.3.1267_9.peg.
- C-(3-Indolyl)-glycerol 3-phosphate + L-serine -> Glyceraldehyde 3-phosphate + H2O + L-tryptophan in the cytosol. tryptophan synthase (indoleglycerol phosphate) (EC 4.2.1.20), encoded by 1213723.3.1269_11.peg or 1213723.3.1270_10.peg.
- C-(3-Indolyl)-glycerol 3-phosphate <-> Glyceraldehyde 3-phosphate + Indole in the cytosol. (1S,2R)-1-C-(indol-3-yl)glycerol 3-phosphate (EC 4.2.1.20), encoded by B459_RS14190 and B459_RS14195.
- Indole + L-serine -> H2O + L-tryptophan in the cytosol. tryptophan synthase (indole) (EC 4.2.1.122, 4.2.1.20), encoded by B459_RS14195 and B459_RS14190.
- chorismate + Ammonium -> anthranilate + H2O + H+ + Pyruvate in the cytosol. anthranilate synthase 2 (EC 4.1.3.27), encoded by B459_RS14170 and B459_RS14165.

Genes: B459_RS04870, B459_RS10340, B459_RS05465, 1213723.3.1266_5.peg, 1213723.3.1264_1.peg, 1213723.3.1265_2.peg, B459_RS14170, B459_RS14165, 1213723.3.1267_9.peg, 1213723.3.1268_6.peg, 1213723.3.1269_11.peg, 1213723.3.1270_10.peg, B459_RS14195, B459_RS14190